Cardiolipin Biosynthesis CL(i-14:0/19:0/i-20:0/a-25:0) (PW333935)

Organism: Mus musculus
Category: Metabolic
Propagated by homology from PW247486

Reactions among these elements:
1. Dihydroxyacetone phosphate + NADH => Glycerol 3-phosphate + NAD; catalyst: Glycerol-3-phosphate dehydrogenase [NAD(+)], cytoplasmic (Gpd1)
2. Isotetradecanoyl-CoA + Glycerol 3-phosphate => Coenzyme A + LysoPA(i-14:0/0:0); catalyst: Glycerol-3-phosphate acyltransferase

Proteins:
Glycerol-3-phosphate dehydrogenase [NAD(+)], cytoplasmic (Gpd1, P13707); Glycerol-3-phosphate dehydrogenase [NAD(+)], cytoplasmic (Gpd1, Q5DTS5); 1-Acyl-sn-glycerol-3-phosphate acyltransferase epsilon (Agpat5, Q9D1E8); 1-acyl-sn-glycerol-3-phosphate acyltransferase epsilon (Agpat5, Q8CGN6); Phosphatidate cytidylyltransferase 2 (Cds2, Q99L43); Phosphatidate cytidylyltransferase 2 (Cds2, Q6NSU1); CDP-diacylglycerol--glycerol-3-phosphate 3-phosphatidyltransferase, mitochondrial (Pgs1, Q8BHF7); CDP-diacylglycerol--glycerol-3-phosphate 3-phosphatidyltransferase, mitochondrial (Pgs1, Q8R4R7); Phosphatidylglycerophosphatase and protein-tyrosine phosphatase 1 (Ptpmt1, Q66GT5); Phosphatidylglycerophosphatase and protein-tyrosine phosphatase 1 (Ptpmt1, Q9D622); Glycerol-3-phosphate acyltransferase; Cardiolipin synthase

Genes in the diagram:
Gpam, Crls1

Metabolites:
CDP-DG(i-20:0/a-25:0); Coenzyme A; Cytidine monophosphate; Cytidine triphosphate; Dihydroxyacetone phosphate; Glycerol 3-phosphate; Hydrogen Ion; Isotetradecanoyl-CoA; LysoPA(i-14:0/0:0); NAD; NADH; Nonadecanoyl-CoA; PG(16:0/16:0); Phosphate; Pyrophosphate; Water

Description:
Cardiolipin (CL) is an important component of the inner mitochondrial membrane where it constitutes about 20% of the total lipid composition. It is essential for the optimal function of numerous enzymes that are involved in mitochondrial energy metabolism (Wikipedia). Cardiolipin biosynthesis occurs mainly in the mitochondria, but there also exists an alternative synthesis route for CDP-diacylglycerol that takes place in the endoplasmic reticulum. This second route may supplement this pathway. All membrane-localized enzymes are coloured dark green in the image. First, dihydroxyacetone phosphate (or glycerone phosphate) from glycolysis is used by the cytosolic enzyme glycerol-3-phosphate dehydrogenase [NAD(+)] to synthesize sn-glycerol 3-phosphate. Second, the mitochondrial outer membrane enzyme glycerol-3-phosphate acyltransferase esterifies an acyl-group to the sn-1 position of sn-glycerol 3-phosphate to form 1-acyl-sn-glycerol 3-phosphate (lysophosphatidic acid or LPA). Third, the enzyme 1-acyl-sn-glycerol-3-phosphate acyltransferase converts LPA into phosphatidic acid (PA or 1,2-diacyl-sn-glycerol 3-phosphate) by esterifying an acyl-group to the sn-2 position of the glycerol backbone. PA is then transferred to the inner mitochondrial membrane to continue cardiolipin synthesis. Fourth, magnesium-dependent phosphatidate cytidylyltransferase catalyzes the conversion of PA into CDP-diacylglycerol. Fifth, CDP-diacylglycerol--glycerol-3-phosphate 3-phosphatidyltransferase synthesizes phosphatidylglycerophosphate (PGP). Sixth, phosphatidylglycerophosphatase and protein-tyrosine phosphatase dephosphorylates PGP to form phosphatidylglycerol (PG). Last, cardiolipin synthase catalyzes the synthesis of cardiolipin by transferring a phosphatidyl group from a second CDP-diacylglycerol to PG. It requires a divalent metal cation cofactor.